One subsystem of filtered-Reactions.tbl (DriesClose/Validation-PaRMMoSaHN), a genome-scale metabolic model of an organism or community that the file does not name: 11 reactions and 5 genes.

1. (S)-Malate:NADP+ oxidoreductase(oxaloacetate-decarboxylating), EC 1.1.1.40
   NADP + L-Malate -> CO2 + Pyruvate + NADPH  (cytosol)
   Genes: KMAKEL_03275

2. ATP:pyruvate,phosphate phosphotransferase, EC 2.7.9.1
   Pyruvate + ATP + Phosphate -> 2 H+ + AMP + PPi + Phosphoenolpyruvate  (cytosol)
   Genes: KMAKEL_18195

3. ATP:oxaloacetate carboxy-lyase (transphosphorylating;phosphoenolpyruvate-forming), EC 4.1.1.49
   ATP + Oxaloacetate <-> CO2 + ADP + Phosphoenolpyruvate  (cytosol)
   Genes: KMAKEL_15920

4. L-Aspartate:2-oxoglutarate aminotransferase, EC 2.6.1.1
   2-Oxoglutarate + L-Aspartate <-> L-Glutamate + Oxaloacetate  (cytosol)
   Genes: KMAKEL_08250

5. L-Phenylalanine:2-oxoglutarate aminotransferase, EC 2.6.1.1, 2.6.1.57, 2.6.1.27
   2-Oxoglutarate + L-Phenylalanine <-> L-Glutamate + Phenylpyruvate  (cytosol)
   Genes: KMAKEL_08250

6. L-Tyrosine:2-oxoglutarate aminotransferase, EC 2.6.1.1
   2-Oxoglutarate + L-Tyrosine <-> L-Glutamate + p-hydroxyphenylpyruvate  (cytosol)
   Genes: KMAKEL_08250

7. L-Cysteine:2-oxoglutarate aminotransferase, EC 2.6.1.1
   2-Oxoglutarate + L-Cysteine <-> L-Glutamate + Mercaptopyruvate  (cytosol)
   Genes: KMAKEL_08250

8. L-Cysteate:2-oxoglutarate aminotransferase, EC 2.6.1.1
   2-Oxoglutarate + L-Cysteate <-> L-Glutamate + 3-Sulfopyruvate  (cytosol)
   Genes: KMAKEL_08250

9. 3-Sulfino-L-alanine:2-oxoglutarate aminotransferase, EC 2.6.1.1
   2-Oxoglutarate + 3-Sulfinoalanine <-> L-Glutamate + 3-Sulfinopyruvate  (cytosol)
   Genes: KMAKEL_08250

10. L-erythro-4-Hydroxyglutamate:2-oxoglutarate aminotransferase, EC 2.6.1.1
   2-Oxoglutarate + (2S,4R)-2-amino-4-hydroxypentanedioate <-> L-Glutamate + (2R)-2-hydroxy-4-oxopentanedioate  (cytosol)
   Genes: KMAKEL_08250

11. oxaloacetate carboxy-lyase (pyruvate-forming), EC 1.1.1.38
   H+ + Oxaloacetate -> CO2 + Pyruvate  (cytosol)
   Genes: KMAKEL_21530 or KMAKEL_03275

Subsystem: C4 photosynthetic carbon assimilation cycle, PEPCK type